GCA_900447045.1 (dienerlab/2026_strain_course): sedoheptulose bisphosphate bypass
Organism: an organism or community that the file does not name
5 reactions and 5 genes.

1. D-fructose-1,6-bisphosphate D-glyceraldehyde-3-phosphate-lyase (glycerone-phosphate-forming), EC 4.1.2.13
   D-fructose-1,6-bisphosphate ⇌ Glycerone-phosphate + Glyceraldehyde3-phosphate  (cytosol)
   Genes: UAWH01000005_1_303 or UAWH01000005_1_617 or UAWH01000014_1_220

2. Sedoheptulose 1,7-bisphosphate D-glyceraldehyde-3-phosphate-lyase, EC 4.1.2.13
   Sedoheptulose 1,7-bisphosphate ⇌ Glycerone-phosphate + D-Erythrose4-phosphate  (cytosol)
   Genes: UAWH01000005_1_303 or UAWH01000005_1_617 or UAWH01000014_1_220

3. D-Fructose 1-phosphate D-glyceraldehyde-3-phosphate-lyase, EC 4.1.2.13
   D-fructose-1-phosphate ⇌ Glycerone-phosphate + D-Glyceraldehyde  (cytosol)
   Genes: UAWH01000005_1_303 or UAWH01000005_1_617 or UAWH01000014_1_220

4. beta-D-fructose-1,6-bisphosphate D-glyceraldehyde-3-phosphate-lyase (glycerone-phosphate-forming), EC 4.1.2.13
   1,6-di-O-phosphonato-beta-D-fructofuranose ⇌ Glycerone-phosphate + Glyceraldehyde3-phosphate  (cytosol)
   Genes: UAWH01000005_1_303 or UAWH01000005_1_617 or UAWH01000014_1_220

5. ATP:Sedoheptulose 7-phosphate 1-phosphotransferase, EC 2.7.1.11
   ATP + Sedoheptulose7-phosphate → H+ + ADP + Sedoheptulose 1,7-bisphosphate  (cytosol)
   Genes: UAWH01000005_1_41 or UAWH01000005_1_754